Organism: Rattus norvegicus
Category: Metabolic
Propagated by homology from PW024517

Summary:
A triglyceride (TG, triacylglycerol, TAG, or triacylglyceride) is an ester derived from glycerol and three fatty acids. Triglycerides are the main constituents of body fat in humans and other animals, as well as vegetable fat. They are also present in the blood to enable the bidirectional transference of adipose fat and blood glucose from the liver, and are a major component of human skin oils. (Wikipedia) De novo biosynthesis of triglycerides is also known as the phosphatidic acid pathway, and it is mainly associated with the liver and adipose tissue. All membrane-localized enzymes are coloured dark green in the image. First, dihydroxyacetone phosphate (or glycerone phosphate) from glycolysis is used by the cytosolic enzyme glycerol-3-phosphate dehydrogenase [NAD(+)] to synthesize sn-glycerol 3-phosphate. Second, the mitochondrial outer membrane enzyme glycerol-3-phosphate acyltransferase esterifies an acyl-group to the sn-1 position of sn-glycerol 3-phosphate to form 1-acyl-sn-glycerol 3-phosphate (lysophosphatidic acid or LPA). The next three steps are localized to the endoplasmic reticulum membrane. The enzyme 1-acyl-sn-glycerol-3-phosphate acyltransferase converts LPA into phosphatidic acid (1,2-diacyl-sn-glycerol 3-phosphate) by esterifying an acyl-group to the sn-2 position of the glycerol backbone. Next, magnesium-dependent phosphatidate phosphatase catalyzes the conversion of phosphatidic acid into diacylglycerol. Last, the enzyme diacylglycerol O-acyltransferase synthesizes triacylglycerol from diacylglycerol and a fatty acyl-CoA.

Reactions among these elements:
1. Dihydroxyacetone phosphate + NADH => Glycerol 3-phosphate + NAD; catalyst: Glycerol-3-phosphate dehydrogenase [NAD(+)], cytoplasmic
2. Erucoyl-CoA + Glycerol 3-phosphate => Coenzyme A + LysoPA(22:1(13Z)/0:0); catalyst: Glycerol-3-phosphate acyltransferase (Gpat2)
3. LysoPA(22:1(13Z)/0:0) + Arachidonyl-CoA => Coenzyme A + PA(22:1(13Z)/20:4(5Z,8Z,11Z,14Z)); catalyst: 1-Acyl-sn-glycerol-3-phosphate acyltransferase
4. PA(22:1(13Z)/20:4(5Z,8Z,11Z,14Z)) + Water => DG(22:1(13Z)/20:4(5Z,8Z,11Z,14Z)/0:0) + Phosphate; catalyst: Phosphatidate phosphatase
5. DG(22:1(13Z)/20:4(5Z,8Z,11Z,14Z)/0:0) + Docosadienoyl-CoA => TG(22:1(13Z)/20:4(5Z,8Z,11Z,14Z)/22:2(13Z,16Z)) + Coenzyme A; catalyst: Diacylglycerol O-acyltransferase

Proteins:
Glycerol-3-phosphate dehydrogenase [NAD(+)], cytoplasmic (Gpd1, Q5I0F4)

Metabolites:
Arachidonyl-CoA; Coenzyme A; DG(22:1(13Z)/20:4(5Z,8Z,11Z,14Z)/0:0); Dihydroxyacetone phosphate; Docosadienoyl-CoA; Erucoyl-CoA; Glycerol 3-phosphate; Hydrogen Ion; LysoPA(22:1(13Z)/0:0); NAD; NADH; PA(22:1(13Z)/20:4(5Z,8Z,11Z,14Z)); Phosphate; TG(22:1(13Z)/20:4(5Z,8Z,11Z,14Z)/22:2(13Z,16Z)); Water

Pathway: De Novo Triacylglycerol Biosynthesis TG(22:1(13Z)/20:4(5Z,8Z,11Z,14Z)/22:2(13Z,16Z)) (PW174126)